Fructose and mannose metabolism in Streptomyces albus J1074
Subsystem of ScoHomology (Salb-GEM), a genome-scale metabolic model of Streptomyces albus J1074. It holds 4 reactions and 6 genes.
The model file names no subsystems; reactions are grouped by the subsystem or pathway that their identifiers have in BiGG, VMH, KEGG or MetaCyc, so a group may be only a fragment of its pathway.

reaction | equation | compartment | EC | gene rule | PMID
BFBP: beta-D-Fructose 1,6-bisphosphate 1-phosphohydrolase | beta-D-Fructose 1,6-bisphosphate + H2O -> beta-D-Fructose 6-phosphate + Phosphate | cytoplasm | 3.1.3.11 | AGI90473.1 | -
FBA2: D-Fructose 1-phosphate D-glyceraldehyde-3-phosphate-lyase | D-Fructose 1-phosphate <-> Dihydroxyacetone phosphate + D-Glyceraldehyde | cytoplasm | 4.1.2.13 | AGI89538.1 or AGI88783.1 | -
MAN1PT: mannose-1-phosphate guanylyltransferase | GTP + H+ + D-Mannose 1-phosphate <-> GDP-D-mannose + Diphosphate | cytoplasm | 2.7.7.13 | AGI91762.1 or AGI88304.1 | -
SBTD_D2: D-sorbitol dehydrogenase;L-sorbitol dehydrogenase | NAD+ + D-Sorbitol <-> D-Fructose + H+ + NADH | cytoplasm | 1.1.1.14 | AGI87371.1 | -

Genes: AGI90473.1, AGI89538.1, AGI88783.1, AGI91762.1, AGI88304.1, AGI87371.1